proline synthesis in Arabidopsis thaliana
Subsystem of Arnold2014_WT_cold_Loopless_100140 (HAHerrmann/FluxSamplingCol0Fum2), a genome-scale metabolic model of Arabidopsis thaliana. It holds 13 reactions and 7 genes.

- ATP + Glutamate => ADP + Glutamate 5-phosphate in the cytosol. Glu kinase (EC 2.7.2.11), encoded by P5CS1 or P5CS2. Closed in the default model.
- Glutamate 5-phosphate + NADPH => Orthophosphate + Glutamate 5-semialdehyde + NADP+ in the cytosol. GluSeA dehydrogenase (EC 1.2.1.41), encoded by P5CS2 or P5CS1. Closed in the default model.
- Glutamate 5-semialdehyde => 1-Pyrroline-5-carboxylate + H2O, water + H+, proton in the cytosol. spontaneous, no gene assigned. Closed in the default model.
- 1-Pyrroline-5-carboxylate + NADH + H+, proton => Proline + NAD+ in the cytosol. P5C reductase (EC 1.5.1.2), encoded by P5CR.
- Glutamate + ATP => ADP + Glutamate 5-phosphate in the chloroplast. Glu kinase (EC 2.7.2.11), encoded by P5CS1 or P5CS2. Closed in the default model.
- Glutamate 5-phosphate + H+, proton + NADPH => Glutamate 5-semialdehyde + Orthophosphate + NADP+ in the chloroplast. GluSeA dehydrogenase (EC 1.2.1.41), encoded by P5CS2 or P5CS1. Closed in the default model.
- Glutamate 5-semialdehyde => 1-Pyrroline-5-carboxylate + H2O, water + H+, proton in the chloroplast. spontaneous, no gene assigned. Closed in the default model.
- H+, proton + H2O, water + Arginine => Ornithine + Urea in the mitochondrion. Arginase_m (EC 3.5.3.1), encoded by ARGAH1 or ARGAH2.
- alpha-Ketoglutarate, 2-Oxoglutarate + Ornithine <=> Glutamate + Glutamate 5-semialdehyde in the mitochondrion. Orn aminotransferase (EC 2.6.1.13), encoded by DELTA-OAT.
- Glutamate 5-semialdehyde => 1-Pyrroline-5-carboxylate + H2O, water + H+, proton in the mitochondrion. spontaneous, no gene assigned.
- H+, proton + H2O, water + Urea => CO2, carbon dioxide + 2 Ammonia in the mitochondrion. Urease_m (EC 3.5.1.5), encoded by URE.
- Glutamate 5-phosphate + H+, proton + NADPH => NADP+ + Orthophosphate + Glutamate 5-semialdehyde in the mitochondrion. GluSeA dehydrogenase (EC 1.2.1.41), encoded by P5CS2 or P5CS1. Closed in the default model.
- Glutamate + ATP => ADP + Glutamate 5-phosphate in the mitochondrion. Glu kinase (EC 2.7.2.11), encoded by P5CS1 or P5CS2. Closed in the default model.

Genes: ARGAH1, ARGAH2, URE, DELTA-OAT, P5CS1, P5CS2, P5CR